YH_bin_16_pep (JianfengLiu1/Biohydrogen_GEMs_iMeta): Nitrogen metabolism
Organism: an organism or community that the file does not name
5 reactions and 3 genes.
The model file names no subsystems; reactions are grouped by the subsystem or pathway that their identifiers have in BiGG, VMH, KEGG or MetaCyc, so a group may be only a fragment of its pathway.

- ATP + CO2 + Ammonium <=> ADP + Carbamoyl phosphate + 2 H+ in the cytosol. Carbamate kinase (EC 2.7.2.2), encoded by YH_bin_16_GM000069. Rhea 10152, 10153; KEGG R00150; MetaNetX MNXR96482.
- 2 H+ [periplasm] + Nitrite [periplasm] + 3 Ubiquinol-8 [cytosol] => 2 H2O [periplasm] + Ammonium [periplasm] + 3 Ubiquinone-8 [cytosol]. Nitrite Reductase (Ubiquinole-8, periplasm), no gene assigned. Rhea 29155, 29156; MetaNetX MNXR102064.
- ATP + Bicarbonate + Urea <=> ADP + Allophanate + H+ + Phosphate in the cytosol. Urea carboxylase (EC 6.3.4.6), encoded by YH_bin_16_GM001088. Rhea 20896, 20897; KEGG R00774; MetaNetX MNXR105149.
- Allophanate + H2O + 3 H+ => 2 CO2 + 2 Ammonium in the cytosol. Allophanate hydrolase (EC 3.5.1.54), encoded by YH_bin_16_GM001088 and YH_bin_16_GM001089. Rhea 19029, 19030; KEGG R00005; MetaNetX MNXR95786.
- 2 H+ [periplasm] + 3 Menaquinol 8 [cytosol] + Nitrite [periplasm] => 2 H2O [periplasm] + 3 Menaquinone 8 [cytosol] + Ammonium [periplasm]. Nitrite Reductase (Menaquinole-8, periplasm), no gene assigned.

Genes: YH_bin_16_GM001088, YH_bin_16_GM001089, YH_bin_16_GM000069